Organism: Escherichia coli O157:H7
Category: Metabolite Pathway / Metabolic
Propagated by homology from SMP0653532

## Description
The metabolism of 1-Acyl-sn-glycero-3-phosphoethanolamine compounds represents a tightly coordinated sequence of biosynthetic and degradative processes that connect lipid metabolism with central carbon pathways such as glycolysis. The pathway typically begins with the formation of glycerol 3-phosphate, generated through the NADPH-dependent reduction of dihydroxyacetone phosphate (DHAP) by glycerol-3-phosphate dehydrogenase, linking the lipid pathway to glycolytic intermediates. This glycerol 3-phosphate then serves as a foundational scaffold for phospholipid biosynthesis. In the first acylation step, glycerol-3-phosphate acyltransferase transfers an acyl group from a corresponding acyl-CoA (such as lauroyl-, myristoyl-, or palmitoyl-CoA) to the sn-1 position, producing a lysophosphatidic acid (LysoPA) species. A second acyl chain, typically unsaturated, is added at the sn-2 position by 1-acylglycerol-3-phosphate O-acyltransferase, forming a fully acylated phosphatidic acid (PA). This PA is then activated by CDP-diglyceride synthetase using cytidine triphosphate (CTP) to yield CDP-diacylglycerol (CDP-DG), a key intermediate in the biosynthesis of phospholipids. Through the action of phosphatidylserine synthase, L-serine is incorporated to form phosphatidylserine (PS), which is subsequently decarboxylated by phosphatidylserine decarboxylase to produce phosphatidylethanolamine (PE). This PE can then undergo N-acylation of its ethanolamine headgroup, catalyzed by phospholipase A1, which transfers an additional acyl group (often saturated) from an acyl-CoA to form 1-Acyl-sn-glycero-3-phosphoethanolamine (N-acyl-PE). At this point, the N-acyl-PE molecule may function as a membrane-associated signaling or structural lipid. However, it can also be routed back into central metabolism. Glycerophosphoryl diester phosphodiesterase hydrolyzes the compound to yield 1-acyl-sn-glycerol 3-phosphate, ethanolamine, and a proton. The liberated ethanolamine is further catabolized by ethanolamine ammonia-lyase, which converts it into acetaldehyde and ammonia. Acetaldehyde is then oxidized by acetaldehyde dehydrogenase in the presence of NAD⁺ and Coenzyme A to form acetyl-CoA, a core metabolic intermediate that feeds directly into the TCA cycle or glycolysis via the acetyl-CoA.

## References
PMID 8041620, PMID 9278503, PMID 16738553, PMID 10074094, PMID 6251087, PMID 6997313, PMID 1557036, PMID 2995358, PMID 2002065, PMID 9205837, PMID 3042771, PMID 7610040, PMID 1851953, PMID 2829735

Pathway: 2-Acyl-sn-glycero-3-phosphoglycerol (N-C14:0) metabolism (SMP0678214)